Vitamin B6 metabolism in Youngiibacter fragilis
Subsystem of Youngiibacter_fragilis_232_101_SEED_model (sandialabs/RetSynth), a genome-scale metabolic model of Youngiibacter fragilis. It holds 6 reactions and 7 genes.
The model file names no subsystems; reactions are grouped by the subsystem or pathway that their identifiers have in BiGG, VMH, KEGG or MetaCyc, so a group may be only a fragment of its pathway.

reaction | equation | compartment | EC | gene rule | PMID
O-Phospho-4-hydroxy-L-threonine phospho-lyase (adding water) | H2O + 4-(Phosphonooxy)-threonine -> 4-Hydroxy-L-threonine + H+ + Phosphate | cytosol_0 | 4.2.3.1 | kb|g.216537.CDS.1601 | -
rxn05144 | D-Ribulose5-phosphate + Glyceraldehyde3-phosphate + L-Glutamine -> 2 H+ + Pyridoxal phosphate + Phosphate + 3 H2O + L-Glutamate | cytosol_0 | - | kb|g.216537.CDS.511 or kb|g.216537.CDS.720 | -
O-Phospho-4-hydroxy-L-threonine:2-oxoglutarate aminotransferase | 4-(Phosphonooxy)-threonine + 2-Oxoglutarate <-> 2-Oxo-3-hydroxy-4-phosphobutanoate + L-Glutamate | cytosol_0 | 2.6.1.52 | kb|g.216537.CDS.3703 | -
D-erythrose 4-phosphate:NAD+ oxidoreductase | D-Erythrose4-phosphate + H2O + NAD -> 2 H+ + NADH + 4-Phosphoerythronate | cytosol_0 | 1.2.1.72 | kb|g.216537.CDS.2311 | -
NAD-dependent threonine 4-phosphate dehydrogenase | NAD + 4-(Phosphonooxy)-threonine <-> H+ + 2-Amino-3-oxo-4-phosphonooxybutyrate + NADH | cytosol_0 | 1.1.1.262 | kb|g.216537.CDS.417 or kb|g.216537.CDS.1837 | -
rxn05116 | H+ + 2-Amino-3-oxo-4-phosphonooxybutyrate -> CO2 + 3-Amino-2-oxopropyl phosphate | cytosol_0 | - | unknown gene | -